1261062.4 (emmamglass/bacterialvaginosis_interactions): Valine, leucine and isoleucine biosynthesis
Organism: Gardnerella pickettii JCP8017A
3 reactions and 3 genes.
The model file names no subsystems; reactions are grouped by the subsystem or pathway that their identifiers have in BiGG, VMH, KEGG or MetaCyc, so a group may be only a fragment of its pathway.
Gene identifiers with a prefix, such as gvg:HMPREF0421_20798, appear to be sequence matches in KEGG and can belong to other species.

1. Valine--Pyruvate Aminotransferase, EC 2.6.1.66
   L-Valine + Pyruvate <=> 3-Methyl-2-oxobutanoate + L-Alanine  (cytosol)
   Genes: gvg:HMPREF0421_20798 or gva:HMPREF0424_1311

2. Acetolactate Synthase, EC 2.2.1.6
   Pyruvate + H+ + 2-Oxobutyrate <=> CO2 + 2-Aceto-2-hydroxybutanoate  (cytosol)
   Genes: gvh:HMPREF9231_0674

3. (S)-2-acetolactate pyruvate-lyase (carboxylating), EC 2.2.1.6, 4.1.3.18
   2 Pyruvate + H+ => CO2 + (2S)-2-hydroxy-2-methyl-3-oxobutanoate  (cytosol)
   Genes: gvh:HMPREF9231_0674